# 1-Acyl-sn-glycero-3-phosphoglycerol (N-C16:0) metabolism (SMP0695526)

Organism: Kingella oralis ATCC 51147
Category: Metabolite Pathway / Metabolic
Propagated by homology from SMP0653502

## Summary
The metabolism of 1-Acyl-sn-glycero-3-phosphoethanolamine compounds represents a tightly coordinated sequence of biosynthetic and degradative processes that connect lipid metabolism with central carbon pathways such as glycolysis. The pathway typically begins with the formation of glycerol 3-phosphate, generated through the NADPH-dependent reduction of dihydroxyacetone phosphate (DHAP) by glycerol-3-phosphate dehydrogenase, linking the lipid pathway to glycolytic intermediates. This glycerol 3-phosphate then serves as a foundational scaffold for phospholipid biosynthesis. In the first acylation step, glycerol-3-phosphate acyltransferase transfers an acyl group from a corresponding acyl-CoA (such as lauroyl-, myristoyl-, or palmitoyl-CoA) to the sn-1 position, producing a lysophosphatidic acid (LysoPA) species. A second acyl chain, typically unsaturated, is added at the sn-2 position by 1-acylglycerol-3-phosphate O-acyltransferase, forming a fully acylated phosphatidic acid (PA). This PA is then activated by CDP-diglyceride synthetase using cytidine triphosphate (CTP) to yield CDP-diacylglycerol (CDP-DG), a key intermediate in the biosynthesis of phospholipids. Through the action of phosphatidylserine synthase, L-serine is incorporated to form phosphatidylserine (PS), which is subsequently decarboxylated by phosphatidylserine decarboxylase to produce phosphatidylethanolamine (PE). This PE can then undergo N-acylation of its ethanolamine headgroup, catalyzed by phospholipase A1, which transfers an additional acyl group (often saturated) from an acyl-CoA to form 1-Acyl-sn-glycero-3-phosphoethanolamine (N-acyl-PE). At this point, the N-acyl-PE molecule may function as a membrane-associated signaling or structural lipid. However, it can also be routed back into central metabolism. Glycerophosphoryl diester phosphodiesterase hydrolyzes the compound to yield 1-acyl-sn-glycerol 3-phosphate, ethanolamine, and a proton. The liberated ethanolamine is further catabolized by ethanolamine ammonia-lyase, which converts it into acetaldehyde and ammonia. Acetaldehyde is then oxidized by acetaldehyde dehydrogenase in the presence of NAD⁺ and Coenzyme A to form acetyl-CoA, a core metabolic intermediate that feeds directly into the TCA cycle or glycolysis via the acetyl-CoA.